One subsystem of bin40.fa_assembly.RAST.mdl (vicru93/Community-scale-metabolic-modelling-in-AD), a genome-scale metabolic model of an organism or community that the file does not name: 7 reactions and 12 genes.
The model file names no subsystems; reactions are grouped by the subsystem or pathway that their identifiers have in BiGG, VMH, KEGG or MetaCyc, so a group may be only a fragment of its pathway.

- H2O + Maltose => 2 D-Glucose in the cytosol. maltose glucohydrolase (EC 3.2.1.20), encoded by bin40.fa_assembly.RAST.CDS.723 and bin40.fa_assembly.RAST.CDS.723_mRNA.
- Maltose + Maltotetraose <=> D-Glucose + Maltopentaose in the cytosol. Amylomaltase (maltotetraose) (EC 2.4.1.8, 2.4.1.25, 4.2.1.131, 3.2.1.20), encoded by bin40.fa_assembly.RAST.CDS.1225 and bin40.fa_assembly.RAST.CDS.1225_mRNA.
- Maltose + Maltopentaose <=> D-Glucose + Maltohexaose in the cytosol. Amylomaltase (maltopentaose) (EC 2.4.1.8, 2.4.1.25, 4.2.1.131, 3.2.1.20), encoded by bin40.fa_assembly.RAST.CDS.1225 and bin40.fa_assembly.RAST.CDS.1225_mRNA.
- Maltose + Amylotriose <=> D-Glucose + Maltotetraose in the cytosol. Amylomaltase (maltotriose) (EC 2.4.1.8, 2.4.1.25, 4.2.1.131, 3.2.1.20), encoded by bin40.fa_assembly.RAST.CDS.1225 and bin40.fa_assembly.RAST.CDS.1225_mRNA.
- Maltose <=> TRHL in the cytosol. Maltose alpha-D-glucosylmutase (EC 5.4.99.16), encoded by bin40.fa_assembly.RAST.CDS.729 and bin40.fa_assembly.RAST.CDS.729_mRNA.
- ATP + Glucose-1-phosphate => PPi + ADPglucose in the cytosol. ATP:alpha-D-glucose-1-phosphate adenylyltransferase (EC 2.7.7.27), encoded by bin40.fa_assembly.RAST.CDS.329_mRNA and bin40.fa_assembly.RAST.CDS.330_mRNA and bin40.fa_assembly.RAST.CDS.329 and bin40.fa_assembly.RAST.CDS.330.
- H2O + CELB => 2 D-Glucose in the cytosol. cellobiose glucohydrolase (EC 3.2.1.21, 3.2.1.74), encoded by bin40.fa_assembly.RAST.CDS.745_mRNA and bin40.fa_assembly.RAST.CDS.745.

Subsystem: Starch and sucrose metabolism